A KEGG organism pathway
Organism: Microbacterium suwonense (Prokaryotes > Bacteria > Actinomycetota > Microbacterium) (part 1 of 6)
Projected from a reference pathway through KEGG orthologs, so not all of it need apply to this organism.

Reaction sequence 1:
(1) beta-D-Glucose 6-phosphate <=> D-Glucono-1,5-lactone 6-phosphate. beta-D-Glucose 6-phosphate + NADP+ <=> D-Glucono-1,5-lactone 6-phosphate + NADPH + H+ (R02736, EC 1.1.1.363, 1.1.1.49). Catalysed by glucose-6-phosphate 1-dehydrogenase: zwf_1 (GCM10025863_06970), zwf_2 (GCM10025863_28040). Alternatively: beta-D-Glucose 6-phosphate + NAD+ <=> D-Glucono-1,5-lactone 6-phosphate + NADH + H+ (R10907, EC 1.1.1.363). Catalysed by glucose-6-phosphate 1-dehydrogenase: zwf_1, zwf_2.
(2) D-Glucono-1,5-lactone 6-phosphate <=> 6-Phospho-D-gluconate. D-Glucono-1,5-lactone 6-phosphate + H2O <=> 6-Phospho-D-gluconate (R02035, EC 3.1.1.31). Catalysed by 6-phosphogluconolactonase: pgl (GCM10025863_06950).
(3) 6-Phospho-D-gluconate <=> D-Ribulose 5-phosphate. 6-Phospho-D-gluconate + NADP+ <=> D-Ribulose 5-phosphate + CO2 + NADPH + H+ (R01528, EC 1.1.1.44). Catalysed by 6-phosphogluconate dehydrogenase: gnd (GCM10025863_03190), gnd2 (GCM10025863_24220). Alternatively: 6-Phospho-D-gluconate + NAD+ <=> D-Ribulose 5-phosphate + CO2 + NADH + H+ (R10221, EC 1.1.1.343). Catalysed by 6-phosphogluconate dehydrogenase: gnd, gnd2.
(4) D-Ribulose 5-phosphate <=> D-Xylulose 5-phosphate (R01529, EC 5.1.3.1). Catalysed by ribulose-phosphate 3-epimerase: rpe (GCM10025863_08960).
(5) From the product of step 3: D-Ribulose 5-phosphate <=> D-Ribose 5-phosphate. D-Ribose 5-phosphate <=> D-Ribulose 5-phosphate (R01056, EC 5.3.1.6). Catalysed by ribose 5-phosphate isomerase B: GCM10025863_07480.
(6) D-Ribose 5-phosphate + D-Xylulose 5-phosphate <=> Sedoheptulose 7-phosphate + D-Glyceraldehyde 3-phosphate. Sedoheptulose 7-phosphate + D-Glyceraldehyde 3-phosphate <=> D-Ribose 5-phosphate + D-Xylulose 5-phosphate (R01641, EC 2.2.1.1). Catalysed by transketolase: GCM10025863_07000.
(7) Sedoheptulose 7-phosphate + D-Glyceraldehyde 3-phosphate <=> D-Erythrose 4-phosphate + D-Fructose 6-phosphate (R08575, EC 2.2.1.2). Catalysed by transaldolase: tal (GCM10025863_06990).
(8) D-Erythrose 4-phosphate + D-Xylulose 5-phosphate <=> D-Fructose 6-phosphate + D-Glyceraldehyde 3-phosphate. D-Fructose 6-phosphate + D-Glyceraldehyde 3-phosphate <=> D-Erythrose 4-phosphate + D-Xylulose 5-phosphate (R01067, EC 2.2.1.1). Catalysed by transketolase: GCM10025863_07000.
(9) D-Fructose 6-phosphate <=> alpha-D-Glucose 6-phosphate. alpha-D-Glucose 6-phosphate <=> D-Fructose 6-phosphate (R13199, EC 5.3.1.9). Catalysed by glucose-6-phosphate isomerase: pgi_1 (GCM10025863_02590), pgi_2 (GCM10025863_06980).
(10) alpha-D-Glucose 6-phosphate <=> beta-D-Glucose 6-phosphate (R02739, EC 5.3.1.9). Catalysed by glucose-6-phosphate isomerase: pgi_1, pgi_2.

Reaction sequence 2:
(1) Acetyl-CoA + Oxaloacetate <=> Citrate. Citrate + CoA <=> Acetyl-CoA + H2O + Oxaloacetate (R00351, EC 2.3.3.1, 2.3.3.5). Catalysed by citrate synthase: gltA (GCM10025863_14800); 2-methylcitrate synthase: GCM10025863_29260.
(2) Citrate <=> Isocitrate. Citrate <=> cis-Aconitate + H2O (R01325, EC 4.2.1.3). Catalysed by aconitate hydratase A / 2-methylisocitrate dehydratase: GCM10025863_08170. Then: Isocitrate <=> cis-Aconitate + H2O (R01900, EC 4.2.1.3). Catalysed by aconitate hydratase A / 2-methylisocitrate dehydratase: GCM10025863_08170. Alternatively: Citrate <=> Isocitrate (R01324, EC 4.2.1.3). Catalysed by aconitate hydratase A / 2-methylisocitrate dehydratase: GCM10025863_08170.
(3) Isocitrate <=> 2-Oxoglutarate. Isocitrate + NADP+ <=> Oxalosuccinate + NADPH + H+ (R01899, EC 1.1.1.42). Catalysed by isocitrate dehydrogenase: GCM10025863_16830. Then: Oxalosuccinate <=> 2-Oxoglutarate + CO2 (R00268, EC 1.1.1.42). Catalysed by isocitrate dehydrogenase: GCM10025863_16830. Alternatively: Isocitrate + NADP+ <=> 2-Oxoglutarate + CO2 + NADPH + H+ (R00267, EC 1.1.1.42). Catalysed by isocitrate dehydrogenase: GCM10025863_16830.
(4) 2-Oxoglutarate + Enzyme N6-(lipoyl)lysine => [Dihydrolipoyllysine-residue succinyltransferase] S-succinyldihydrolipoyllysine. 2-Oxoglutarate + Thiamin diphosphate <=> 3-Carboxy-1-hydroxypropyl-ThPP + CO2 (R00621, EC 1.2.4.2). Catalysed by multifunctional 2-oxoglutarate metabolism enzyme: kgd (GCM10025863_13310). Then: 3-Carboxy-1-hydroxypropyl-ThPP + Enzyme N6-(lipoyl)lysine <=> [Dihydrolipoyllysine-residue succinyltransferase] S-succinyldihydrolipoyllysine + Thiamin diphosphate (R03316, EC 1.2.4.2). Catalysed by multifunctional 2-oxoglutarate metabolism enzyme: kgd. Alternatively: 2-Oxoglutarate + Enzyme N6-(lipoyl)lysine <=> [Dihydrolipoyllysine-residue succinyltransferase] S-succinyldihydrolipoyllysine + CO2 (R01700, EC 1.2.4.2). Catalysed by multifunctional 2-oxoglutarate metabolism enzyme: kgd.
(5) [Dihydrolipoyllysine-residue succinyltransferase] S-succinyldihydrolipoyllysine => Succinyl-CoA + Enzyme N6-(dihydrolipoyl)lysine. Succinyl-CoA + Enzyme N6-(dihydrolipoyl)lysine <=> CoA + [Dihydrolipoyllysine-residue succinyltransferase] S-succinyldihydrolipoyllysine (R02570, EC 2.3.1.61). Catalysed by multifunctional 2-oxoglutarate metabolism enzyme: kgd.
(6) Enzyme N6-(dihydrolipoyl)lysine <=> Enzyme N6-(lipoyl)lysine. Enzyme N6-(dihydrolipoyl)lysine + NAD+ <=> Enzyme N6-(lipoyl)lysine + NADH + H+ (R07618, EC 1.8.1.4). Catalysed by dihydrolipoyl dehydrogenase: GCM10025863_04880, pdhD (GCM10025863_07920).
(7) Succinyl-CoA <=> Succinate. ATP + Succinate + CoA <=> ADP + Orthophosphate + Succinyl-CoA (R00405, EC 6.2.1.5). Catalysed by succinyl-CoA synthetase alpha subunit: GCM10025863_17080; succinyl-CoA synthetase beta subunit: sucC (GCM10025863_17090).
(8) Succinate <=> Fumarate. Quinone + Succinate <=> Hydroquinone + Fumarate (R02164, EC 1.3.5.1). Catalysed by succinate dehydrogenase flavoprotein subunit: sdhA (GCM10025863_03280); succinate dehydrogenase iron-sulfur subunit: GCM10025863_03270; succinate dehydrogenase cytochrome b subunit: GCM10025863_03300; succinate dehydrogenase membrane anchor subunit: GCM10025863_03290.
(9) Fumarate <=> (S)-Malate. (S)-Malate <=> Fumarate + H2O (R01082, EC 4.2.1.2). Catalysed by fumarate hydratase, class II: fumC (GCM10025863_15480).
(10) (S)-Malate <=> Oxaloacetate. (S)-Malate + Quinone <=> Oxaloacetate + Hydroquinone (R00361, EC 1.1.5.4). Catalysed by malate dehydrogenase (quinone): mqo1 (GCM10025863_00870).

Reaction sequence 3:
(1) Pyruvate <=> (S)-2-Acetolactate. (S)-2-Acetolactate + CO2 <=> 2 Pyruvate (R00226, EC 2.2.1.6). Catalysed by acetolactate synthase I/II/III large subunit: GCM10025863_11370; acetolactate synthase I/III small subunit: ilvH (GCM10025863_11350).
(2) (S)-2-Acetolactate <=> 3-Hydroxy-3-methyl-2-oxobutanoic acid (R05071, EC 1.1.1.86). Catalysed by ketol-acid reductoisomerase: ilvC (GCM10025863_11340).
(3) 3-Hydroxy-3-methyl-2-oxobutanoic acid => (R)-2,3-Dihydroxy-3-methylbutanoate. (R)-2,3-Dihydroxy-3-methylbutanoate + NADP+ <=> 3-Hydroxy-3-methyl-2-oxobutanoic acid + NADPH + H+ (R04440, EC 1.1.1.86). Catalysed by ketol-acid reductoisomerase: ilvC.
- Alternative to steps 2-3: (S)-2-Acetolactate => (R)-2,3-Dihydroxy-3-methylbutanoate. (R)-2,3-Dihydroxy-3-methylbutanoate + NADP+ <=> (S)-2-Acetolactate + NADPH + H+ (R04439, EC 1.1.1.86). Catalysed by ketol-acid reductoisomerase: ilvC.
(4) (R)-2,3-Dihydroxy-3-methylbutanoate <=> 3-Methyl-2-oxobutanoic acid. (R)-2,3-Dihydroxy-3-methylbutanoate <=> 3-Methyl-2-oxobutanoic acid + H2O (R04441, EC 4.2.1.9). Catalysed by dihydroxy-acid dehydratase: ilvD (GCM10025863_11380).
(5) 3-Methyl-2-oxobutanoic acid <=> L-Valine. L-Valine + 2-Oxoglutarate <=> 3-Methyl-2-oxobutanoic acid + L-Glutamate (R01214, EC 2.6.1.42). Catalysed by branched-chain amino acid aminotransferase: ilvE (GCM10025863_11170).
(6) New starting compound: 2-Oxobutanoate <=> (S)-2-Aceto-2-hydroxybutanoate. Pyruvate + 2-Oxobutanoate <=> (S)-2-Aceto-2-hydroxybutanoate + CO2 (R08648, EC 2.2.1.6). Catalysed by acetolactate synthase I/II/III large subunit: GCM10025863_11370; acetolactate synthase I/III small subunit: ilvH.
(7) (S)-2-Aceto-2-hydroxybutanoate <=> (R)-3-Hydroxy-3-methyl-2-oxopentanoate (R05069, EC 1.1.1.86). Catalysed by ketol-acid reductoisomerase: ilvC.
(8) (R)-3-Hydroxy-3-methyl-2-oxopentanoate => (R)-2,3-Dihydroxy-3-methylpentanoate. (R)-2,3-Dihydroxy-3-methylpentanoate + NADP+ <=> (R)-3-Hydroxy-3-methyl-2-oxopentanoate + NADPH + H+ (R05068, EC 1.1.1.86). Catalysed by ketol-acid reductoisomerase: ilvC.
(9) (R)-2,3-Dihydroxy-3-methylpentanoate <=> (S)-3-Methyl-2-oxopentanoic acid. (R)-2,3-Dihydroxy-3-methylpentanoate <=> (S)-3-Methyl-2-oxopentanoic acid + H2O (R05070, EC 4.2.1.9). Catalysed by dihydroxy-acid dehydratase: ilvD.
(10) (S)-3-Methyl-2-oxopentanoic acid <=> L-Isoleucine. L-Isoleucine + 2-Oxoglutarate <=> (S)-3-Methyl-2-oxopentanoic acid + L-Glutamate (R02199, EC 2.6.1.42). Catalysed by branched-chain amino acid aminotransferase: ilvE.

Reaction sequence 4:
(1) 5-Phospho-alpha-D-ribose 1-diphosphate + L-Glutamine <=> 5-Phosphoribosylamine. 5-Phosphoribosylamine + Diphosphate + L-Glutamate <=> L-Glutamine + 5-Phospho-alpha-D-ribose 1-diphosphate + H2O (R01072, EC 2.4.2.14). Catalysed by amidophosphoribosyltransferase: GCM10025863_22880.
(2) 5-Phosphoribosylamine <=> 5'-Phosphoribosylglycinamide. ATP + 5-Phosphoribosylamine + Glycine <=> ADP + Orthophosphate + 5'-Phosphoribosylglycinamide (R04144, EC 6.3.4.13). Catalysed by phosphoribosylamine---glycine ligase: purD (GCM10025863_22960).
(3) 5'-Phosphoribosylglycinamide <=> 5'-Phosphoribosyl-N-formylglycinamide. 10-Formyltetrahydrofolate + 5'-Phosphoribosylglycinamide <=> Tetrahydrofolate + 5'-Phosphoribosyl-N-formylglycinamide (R04325, EC 2.1.2.2). Catalysed by phosphoribosylglycinamide formyltransferase 1: purN (GCM10025863_17040).
(4) 5'-Phosphoribosyl-N-formylglycinamide <=> 2-(Formamido)-N1-(5'-phosphoribosyl)acetamidine. ATP + 5'-Phosphoribosyl-N-formylglycinamide + L-Glutamine + H2O <=> ADP + Orthophosphate + 2-(Formamido)-N1-(5'-phosphoribosyl)acetamidine + L-Glutamate (R04463, EC 6.3.5.3). Catalysed by phosphoribosylformylglycinamidine synthase subunit PurS: purS (GCM10025863_23160); phosphoribosylformylglycinamidine synthase subunit PurQ / glutaminase: purQ (GCM10025863_23170); phosphoribosylformylglycinamidine synthase subunit PurL: GCM10025863_24190.
(5) 2-(Formamido)-N1-(5'-phosphoribosyl)acetamidine <=> Aminoimidazole ribotide. ATP + 2-(Formamido)-N1-(5'-phosphoribosyl)acetamidine <=> ADP + Orthophosphate + Aminoimidazole ribotide (R04208, EC 6.3.3.1). Catalysed by phosphoribosylformylglycinamidine cyclo-ligase: purM (GCM10025863_22900).
(6) Aminoimidazole ribotide <=> 5-Carboxyamino-1-(5-phospho-D-ribosyl)imidazole. ATP + Aminoimidazole ribotide + HCO3- <=> ADP + Orthophosphate + 5-Carboxyamino-1-(5-phospho-D-ribosyl)imidazole (R07404, EC 6.3.4.18). Catalysed by 5-(carboxyamino)imidazole ribonucleotide synthase: purK (GCM10025863_14270).
(7) 5-Carboxyamino-1-(5-phospho-D-ribosyl)imidazole <=> 1-(5-Phospho-D-ribosyl)-5-amino-4-imidazolecarboxylate (R07405, EC 5.4.99.18). Catalysed by 5-(carboxyamino)imidazole ribonucleotide mutase: purE (GCM10025863_14260).
(8) 1-(5-Phospho-D-ribosyl)-5-amino-4-imidazolecarboxylate <=> 1-(5'-Phosphoribosyl)-5-amino-4-(N-succinocarboxamide)-imidazole. ATP + 1-(5-Phospho-D-ribosyl)-5-amino-4-imidazolecarboxylate + L-Aspartate <=> ADP + Orthophosphate + 1-(5'-Phosphoribosyl)-5-amino-4-(N-succinocarboxamide)-imidazole (R04591, EC 6.3.2.6). Catalysed by phosphoribosylaminoimidazole-succinocarboxamide synthase: purC (GCM10025863_23010).
(9) 1-(5'-Phosphoribosyl)-5-amino-4-(N-succinocarboxamide)-imidazole <=> 1-(5'-Phosphoribosyl)-5-amino-4-imidazolecarboxamide. 1-(5'-Phosphoribosyl)-5-amino-4-(N-succinocarboxamide)-imidazole <=> Fumarate + 1-(5'-Phosphoribosyl)-5-amino-4-imidazolecarboxamide (R04559, EC 4.3.2.2). Catalysed by adenylosuccinate lyase: GCM10025863_26790.
(10) 1-(5'-Phosphoribosyl)-5-amino-4-imidazolecarboxamide <=> 1-(5'-Phosphoribosyl)-5-formamido-4-imidazolecarboxamide. 10-Formyltetrahydrofolate + 1-(5'-Phosphoribosyl)-5-amino-4-imidazolecarboxamide <=> Tetrahydrofolate + 1-(5'-Phosphoribosyl)-5-formamido-4-imidazolecarboxamide (R04560, EC 2.1.2.3). Catalysed by phosphoribosylaminoimidazolecarboxamide formyltransferase / IMP cyclohydrolase: purH (GCM10025863_17030), GCM10025863_23380.
(11) 1-(5'-Phosphoribosyl)-5-formamido-4-imidazolecarboxamide <=> IMP. IMP + H2O <=> 1-(5'-Phosphoribosyl)-5-formamido-4-imidazolecarboxamide (R01127, EC 3.5.4.10). Catalysed by phosphoribosylaminoimidazolecarboxamide formyltransferase / IMP cyclohydrolase: purH, GCM10025863_23380.

Reaction sequence 5:
(1) alpha-D-Glucose <=> alpha-D-Glucose 6-phosphate. ATP + alpha-D-Glucose <=> ADP + alpha-D-Glucose 6-phosphate (R01786, EC 2.7.1.2). Catalysed by glucokinase: GCM10025863_11280, glk (GCM10025863_24480). Alternatively: Polyphosphate + alpha-D-Glucose <=> Polyphosphate + alpha-D-Glucose 6-phosphate (R02189, EC 2.7.1.63). Catalysed by polyphosphate glucokinase: GCM10025863_07700.
(2) alpha-D-Glucose 6-phosphate <=> D-Fructose 6-phosphate. Reaction R13199 (pgi_1, pgi_2), as in step 9 of reaction sequence 1.
(3) D-Fructose 6-phosphate <=> D-Fructose 1,6-bisphosphate. ATP + D-Fructose 6-phosphate <=> ADP + D-Fructose 1,6-bisphosphate (R00756, EC 2.7.1.11). Catalysed by ATP-dependent phosphofructokinase / diphosphate-dependent phosphofructokinase: GCM10025863_12150.
(4) D-Fructose 1,6-bisphosphate <=> Glycerone phosphate + D-Glyceraldehyde 3-phosphate (R01068, EC 4.1.2.13). Catalysed by fructose-bisphosphate aldolase, class II: fba (GCM10025863_15330), fbaA (GCM10025863_24460).
(5) Glycerone phosphate <=> D-Glyceraldehyde 3-phosphate. D-Glyceraldehyde 3-phosphate <=> Glycerone phosphate (R01015, EC 5.3.1.1). Catalysed by triosephosphate isomerase (TIM): GCM10025863_05630.
(6) D-Glyceraldehyde 3-phosphate <=> 3-Phospho-D-glyceroyl phosphate. D-Glyceraldehyde 3-phosphate + Orthophosphate + NAD+ <=> 3-Phospho-D-glyceroyl phosphate + NADH + H+ (R01061, EC 1.2.1.12). Catalysed by glyceraldehyde 3-phosphate dehydrogenase (phosphorylating): GCM10025863_05610, GCM10025863_16110.
(7) 3-Phospho-D-glyceroyl phosphate <=> 3-Phospho-D-glycerate. ATP + 3-Phospho-D-glycerate <=> ADP + 3-Phospho-D-glyceroyl phosphate (R01512, EC 2.7.2.3). Catalysed by phosphoglycerate kinase: GCM10025863_05620.
(8) 3-Phospho-D-glycerate <=> 2-Phospho-D-glycerate. 2-Phospho-D-glycerate <=> 3-Phospho-D-glycerate (R01518, EC 5.4.2.11). Catalysed by 2,3-bisphosphoglycerate-dependent phosphoglycerate mutase: gpm (GCM10025863_01260).
(9) 2-Phospho-D-glycerate <=> Phosphoenolpyruvate. 2-Phospho-D-glycerate <=> Phosphoenolpyruvate + H2O (R00658, EC 4.2.1.11). Catalysed by enolase 1/2/3: eno (GCM10025863_15680).
(10) Phosphoenolpyruvate <=> Pyruvate. ATP + Pyruvate <=> ADP + Phosphoenolpyruvate (R00200, EC 2.7.1.40). Catalysed by pyruvate kinase: GCM10025863_09150.

Reaction sequence 6:
(1) L-Aspartate <=> 4-Phospho-L-aspartate. ATP + L-Aspartate <=> ADP + 4-Phospho-L-aspartate (R00480, EC 2.7.2.4). Catalysed by aspartate kinase: GCM10025863_00830.
(2) 4-Phospho-L-aspartate <=> L-Aspartate 4-semialdehyde. L-Aspartate 4-semialdehyde + Orthophosphate + NADP+ <=> 4-Phospho-L-aspartate + NADPH + H+ (R02291, EC 1.2.1.11). Catalysed by aspartate-semialdehyde dehydrogenase: asd (GCM10025863_00860).
(3) L-Aspartate 4-semialdehyde <=> (2S,4S)-4-Hydroxy-2,3,4,5-tetrahydrodipicolinate. L-Aspartate 4-semialdehyde + Pyruvate <=> (2S,4S)-4-Hydroxy-2,3,4,5-tetrahydrodipicolinate + H2O (R10147, EC 4.3.3.7). Catalysed by 4-hydroxy-tetrahydrodipicolinate synthase: dapA (GCM10025863_11750).
(4) (2S,4S)-4-Hydroxy-2,3,4,5-tetrahydrodipicolinate <=> 2,3,4,5-Tetrahydrodipicolinate. 2,3,4,5-Tetrahydrodipicolinate + NAD+ + H2O <=> (2S,4S)-4-Hydroxy-2,3,4,5-tetrahydrodipicolinate + NADH + H+ (R04198, EC 1.17.1.8). Catalysed by 4-hydroxy-tetrahydrodipicolinate reductase: dapB (GCM10025863_11870). Alternatively: 2,3,4,5-Tetrahydrodipicolinate + NADP+ + H2O <=> (2S,4S)-4-Hydroxy-2,3,4,5-tetrahydrodipicolinate + NADPH + H+ (R04199, EC 1.17.1.8). Catalysed by 4-hydroxy-tetrahydrodipicolinate reductase: dapB.
(5) 2,3,4,5-Tetrahydrodipicolinate <=> N-Succinyl-2-L-amino-6-oxoheptanedioate. Succinyl-CoA + 2,3,4,5-Tetrahydrodipicolinate + H2O <=> CoA + N-Succinyl-2-L-amino-6-oxoheptanedioate (R04365, EC 2.3.1.117). Catalysed by 2,3,4,5-tetrahydropyridine-2,6-dicarboxylate N-succinyltransferase: dapD (GCM10025863_14760).
(6) N-Succinyl-2-L-amino-6-oxoheptanedioate <=> N-Succinyl-LL-2,6-diaminoheptanedioate. N-Succinyl-LL-2,6-diaminoheptanedioate + 2-Oxoglutarate <=> N-Succinyl-2-L-amino-6-oxoheptanedioate + L-Glutamate (R04475, EC 2.6.1.17). Catalysed by acetylornithine/N-succinyldiaminopimelate aminotransferase: argD (GCM10025863_04320); N-succinyldiaminopimelate aminotransferase: GCM10025863_14360.
(7) N-Succinyl-LL-2,6-diaminoheptanedioate <=> LL-2,6-Diaminoheptanedioate. N-Succinyl-LL-2,6-diaminoheptanedioate + H2O <=> Succinate + LL-2,6-Diaminoheptanedioate (R02734, EC 3.5.1.18). Catalysed by succinyl-diaminopimelate desuccinylase: GCM10025863_14750.
(8) LL-2,6-Diaminoheptanedioate <=> meso-2,6-Diaminoheptanedioate (R02735, EC 5.1.1.7). Catalysed by diaminopimelate epimerase: dapF (GCM10025863_11610).
(9) meso-2,6-Diaminoheptanedioate <=> L-Lysine. meso-2,6-Diaminoheptanedioate <=> L-Lysine + CO2 (R00451, EC 4.1.1.20). Catalysed by diaminopimelate decarboxylase: lysA (GCM10025863_12790).

Reaction sequence 7:
(1) Oxaloacetate <=> Phosphoenolpyruvate. GTP + Oxaloacetate <=> GDP + Phosphoenolpyruvate + CO2 (R00431, EC 4.1.1.32). Catalysed by phosphoenolpyruvate carboxykinase (GTP): pckG (GCM10025863_16080). Alternatively: ITP + Oxaloacetate <=> IDP + Phosphoenolpyruvate + CO2 (R00726, EC 4.1.1.32). Catalysed by phosphoenolpyruvate carboxykinase (GTP): pckG.
(2) Phosphoenolpyruvate <=> 2-Phospho-D-glycerate. Reaction R00658 (eno), as in step 9 of reaction sequence 5.
(3) 2-Phospho-D-glycerate <=> 3-Phospho-D-glycerate. Reaction R01518 (gpm), as in step 8 of reaction sequence 5.
(4) 3-Phospho-D-glycerate <=> 3-Phospho-D-glyceroyl phosphate. Reaction R01512 (GCM10025863_05620), as in step 7 of reaction sequence 5.
(5) 3-Phospho-D-glyceroyl phosphate <=> D-Glyceraldehyde 3-phosphate. Reaction R01061 (GCM10025863_05610, GCM10025863_16110), as in step 6 of reaction sequence 5.
(6) D-Glyceraldehyde 3-phosphate <=> Glycerone phosphate. Reaction R01015 (GCM10025863_05630), as in step 5 of reaction sequence 5.
(7) Glycerone phosphate + D-Glyceraldehyde 3-phosphate <=> D-Fructose 1,6-bisphosphate. Reaction R01068 (fba, fbaA), as in step 4 of reaction sequence 5.
(8) D-Fructose 1,6-bisphosphate <=> D-Fructose 6-phosphate. D-Fructose 1,6-bisphosphate + H2O <=> D-Fructose 6-phosphate + Orthophosphate (R00762, EC 3.1.3.11). Catalysed by fructose-1,6-bisphosphatase II: GCM10025863_15320.

Reaction sequence 8:
(1) ADP <=> dADP. dADP + Thioredoxin disulfide + H2O <=> Thioredoxin + ADP (R02017, EC 1.17.4.1). Catalysed by ribonucleoside-diphosphate reductase alpha chain: nrdE2 (GCM10025863_02010); ribonucleoside-diphosphate reductase beta chain: GCM10025863_02020.
(2) dADP <=> dATP. ATP + dADP <=> ADP + dATP (R01137, EC 2.7.4.6). Catalysed by nucleoside-diphosphate kinase: ndk (GCM10025863_05830).
(3) New starting compound: GDP <=> dGDP. dGDP + Thioredoxin disulfide + H2O <=> GDP + Thioredoxin (R02019, EC 1.17.4.1). Catalysed by ribonucleoside-diphosphate reductase alpha chain: nrdE2; ribonucleoside-diphosphate reductase beta chain: GCM10025863_02020.
(4) dGDP <=> dGTP. ATP + dGDP <=> ADP + dGTP (R01857, EC 2.7.4.6). Catalysed by nucleoside-diphosphate kinase: ndk.
(5) New starting compound: CDP <=> dCDP. dCDP + Thioredoxin disulfide + H2O <=> Thioredoxin + CDP (R02024, EC 1.17.4.1). Catalysed by ribonucleoside-diphosphate reductase alpha chain: nrdE2; ribonucleoside-diphosphate reductase beta chain: GCM10025863_02020.
(6) dCDP <=> dCTP. ATP + dCDP <=> ADP + dCTP (R02326, EC 2.7.4.6). Catalysed by nucleoside-diphosphate kinase: ndk.
(7) New starting compound: UDP <=> dUDP. dUDP + Thioredoxin disulfide + H2O <=> Thioredoxin + UDP (R02018, EC 1.17.4.1). Catalysed by ribonucleoside-diphosphate reductase alpha chain: nrdE2; ribonucleoside-diphosphate reductase beta chain: GCM10025863_02020.
(8) dUDP <=> dUTP. ATP + dUDP <=> ADP + dUTP (R02331, EC 2.7.4.6). Catalysed by nucleoside-diphosphate kinase: ndk.

Reaction sequence 9 (genes listed for only part of it):
(1) L-Aspartate <=> 4-Phospho-L-aspartate. Reaction R00480 (GCM10025863_00830), as in step 1 of reaction sequence 6.
(2) 4-Phospho-L-aspartate <=> L-Aspartate 4-semialdehyde. Reaction R02291 (asd), as in step 2 of reaction sequence 6.
(3) L-Aspartate 4-semialdehyde <=> L-Homoserine. L-Homoserine + NAD+ <=> L-Aspartate 4-semialdehyde + NADH + H+ (R01773, EC 1.1.1.3). Catalysed by homoserine dehydrogenase: thrA (GCM10025863_12780). Alternatively: L-Homoserine + NADP+ <=> L-Aspartate 4-semialdehyde + NADPH + H+ (R01775, EC 1.1.1.3). Catalysed by homoserine dehydrogenase: thrA.
(4) L-Homoserine <=> O-Succinyl-L-homoserine. Succinyl-CoA + L-Homoserine <=> CoA + O-Succinyl-L-homoserine (R01777, EC 2.3.1.46). Catalysed by homoserine O-acetyltransferase/O-succinyltransferase: metX (GCM10025863_13170).
(5) O-Succinyl-L-homoserine <=> L-Cystathionine. O-Succinyl-L-homoserine + L-Cysteine <=> L-Cystathionine + Succinate (R03260, EC 2.5.1.48). Catalysed by cystathionine gamma-synthase: metB_1 (GCM10025863_00330), metB_2 (GCM10025863_32970).
(6) From the product of step 3: L-Homoserine <=> O-Phospho-L-homoserine. Reaction R01771. No gene is listed for this step.
(7) O-Phospho-L-homoserine <=> L-Cystathionine. Reaction R13363. No gene is listed for this step.
(8) L-Cystathionine <=> L-Homocysteine. L-Cystathionine + H2O <=> L-Homocysteine + Ammonia + Pyruvate (R01286, EC 4.4.1.13). Catalysed by cysteine-S-conjugate beta-lyase: GCM10025863_07100.
(9) L-Homocysteine <=> L-Methionine. 5-Methyltetrahydropteroyltri-L-glutamate + L-Homocysteine <=> Tetrahydropteroyltri-L-glutamate + L-Methionine (R04405, EC 2.1.1.14). Catalysed by 5-methyltetrahydropteroyltriglutamate--homocysteine methyltransferase: GCM10025863_04010.

Reaction sequence 10:
(1) L-Aspartate <=> Iminoaspartate. L-Aspartate + Oxygen <=> Iminoaspartate + Hydrogen peroxide (R00481, EC 1.4.3.16). Catalysed by L-aspartate oxidase: GCM10025863_14940. Alternatively: L-Aspartate + NAD+ <=> Iminoaspartate + NADH + H+ (R07410, EC 1.4.1.21). Catalysed by aspartate dehydrogenase: GCM10025863_27470. Alternatively: L-Aspartate + NADP+ <=> Iminoaspartate + NADPH + H+ (R07407, EC 1.4.1.21). Catalysed by aspartate dehydrogenase: GCM10025863_27470.
(2) Iminoaspartate <=> Quinolinate. Quinolinate + 2 H2O + Orthophosphate <=> Iminoaspartate + Glycerone phosphate (R04292, EC 2.5.1.72). Catalysed by quinolinate synthase: nadA (GCM10025863_14930).
(3) Quinolinate <=> Nicotinate D-ribonucleotide. Nicotinate D-ribonucleotide + Diphosphate + CO2 <=> Quinolinate + 5-Phospho-alpha-D-ribose 1-diphosphate (R03348, EC 2.4.2.19). Catalysed by nicotinate-nucleotide pyrophosphorylase (carboxylating): GCM10025863_14950.
(4) Nicotinate D-ribonucleotide <=> Deamino-NAD+. ATP + Nicotinate D-ribonucleotide <=> Diphosphate + Deamino-NAD+ (R03005, EC 2.7.7.18). Catalysed by nicotinate-nucleotide adenylyltransferase: nadD (GCM10025863_05940).
(5) Deamino-NAD+ <=> NAD+. ATP + Deamino-NAD+ + Ammonia <=> AMP + Diphosphate + NAD+ (R00189, EC 6.3.1.5). Catalysed by NAD+ synthase: nadE (GCM10025863_20400).

Reaction sequence 11:
(1) D-Fructose 6-phosphate <=> D-Glucosamine 6-phosphate. L-Glutamine + D-Fructose 6-phosphate <=> L-Glutamate + D-Glucosamine 6-phosphate (R00768, EC 2.6.1.16). Catalysed by glutamine---fructose-6-phosphate transaminase (isomerizing): glmS (GCM10025863_17780).
(2) D-Glucosamine 6-phosphate <=> alpha-D-Glucosamine 1-phosphate. alpha-D-Glucosamine 1-phosphate <=> D-Glucosamine 6-phosphate (R02060, EC 5.4.2.10). Catalysed by phosphoglucosamine mutase: glmM (GCM10025863_18760).
(3) alpha-D-Glucosamine 1-phosphate <=> N-Acetyl-alpha-D-glucosamine 1-phosphate. Acetyl-CoA + alpha-D-Glucosamine 1-phosphate <=> CoA + N-Acetyl-alpha-D-glucosamine 1-phosphate (R05332, EC 2.3.1.157). Catalysed by bifunctional UDP-N-acetylglucosamine pyrophosphorylase / glucosamine-1-phosphate N-acetyltransferase: glmU (GCM10025863_03130).
(4) N-Acetyl-alpha-D-glucosamine 1-phosphate <=> UDP-N-acetyl-alpha-D-glucosamine. UTP + N-Acetyl-alpha-D-glucosamine 1-phosphate <=> Diphosphate + UDP-N-acetyl-alpha-D-glucosamine (R00416, EC 2.7.7.23). Catalysed by bifunctional UDP-N-acetylglucosamine pyrophosphorylase / glucosamine-1-phosphate N-acetyltransferase: glmU.
(5) UDP-N-acetyl-alpha-D-glucosamine <=> UDP-N-acetyl-3-(1-carboxyvinyl)-D-glucosamine. Phosphoenolpyruvate + UDP-N-acetyl-alpha-D-glucosamine <=> UDP-N-acetyl-3-(1-carboxyvinyl)-D-glucosamine + Orthophosphate (R00660, EC 2.5.1.7). Catalysed by UDP-N-acetylglucosamine 1-carboxyvinyltransferase: GCM10025863_10850.
(6) UDP-N-acetyl-3-(1-carboxyvinyl)-D-glucosamine <=> UDP-N-acetylmuramate. UDP-N-acetylmuramate + NAD+ <=> UDP-N-acetyl-3-(1-carboxyvinyl)-D-glucosamine + NADH + H+ (R03191, EC 1.3.1.98). Catalysed by UDP-N-acetylmuramate dehydrogenase: murB (GCM10025863_32610). Alternatively: UDP-N-acetylmuramate + NADP+ <=> UDP-N-acetyl-3-(1-carboxyvinyl)-D-glucosamine + NADPH + H+ (R03192, EC 1.3.1.98). Catalysed by UDP-N-acetylmuramate dehydrogenase: murB.

Reaction sequence 12 (genes listed for only part of it):
(1) Oxaloacetate + Propanoyl-CoA <=> 2-Methylcitrate. 2-Methylcitrate + CoA <=> Propanoyl-CoA + Oxaloacetate + H2O (R00931, EC 2.3.3.5). Catalysed by 2-methylcitrate synthase: GCM10025863_29260.
(2) 2-Methylcitrate <=> 2-Methyl-trans-aconitate. Reaction R11263. No gene is listed for this step.
(3) 2-Methyl-trans-aconitate <=> (Z)-But-2-ene-1,2,3-tricarboxylate. Reaction R11264. No gene is listed for this step.
- Alternative to steps 2-3: 2-Methylcitrate <=> (Z)-But-2-ene-1,2,3-tricarboxylate. 2-Methylcitrate <=> (Z)-But-2-ene-1,2,3-tricarboxylate + H2O (R04424, EC 4.2.1.79). Catalysed by 2-methylcitrate dehydratase: GCM10025863_29240.
(4) (Z)-But-2-ene-1,2,3-tricarboxylate <=> (2S,3R)-3-Hydroxybutane-1,2,3-tricarboxylate. (2S,3R)-3-Hydroxybutane-1,2,3-tricarboxylate <=> (Z)-But-2-ene-1,2,3-tricarboxylate + H2O (R04425, EC 4.2.1.99). Catalysed by aconitate hydratase A / 2-methylisocitrate dehydratase: GCM10025863_08170.
(5) (2S,3R)-3-Hydroxybutane-1,2,3-tricarboxylate <=> Succinate. (2S,3R)-3-Hydroxybutane-1,2,3-tricarboxylate <=> Pyruvate + Succinate (R00409, EC 4.1.3.30). Catalysed by isocitrate/methylisocitrate lyase: GCM10025863_00010, GCM10025863_32660; methylisocitrate lyase: prpB (GCM10025863_29250).
(6) Succinate <=> Fumarate. Reaction R02164 (sdhA, GCM10025863_03270, GCM10025863_03300, GCM10025863_03290), as in step 8 of reaction sequence 2.
(7) Fumarate <=> (S)-Malate. Reaction R01082 (fumC), as in step 9 of reaction sequence 2.
(8) (S)-Malate <=> Oxaloacetate. Reaction R00361 (mqo1), as in step 10 of reaction sequence 2.

Reaction sequence 13:
(1) UDP <=> dUDP. Reaction R02018 (nrdE2, GCM10025863_02020), as in step 7 of reaction sequence 8.
(2) dUDP <=> dUTP. Reaction R02331 (ndk), as in step 8 of reaction sequence 8.
(3) dUTP <=> dUMP. dUTP + H2O <=> dUMP + Diphosphate (R02100, EC 3.6.1.23). Catalysed by dUTP diphosphatase: dut (GCM10025863_08110).
(4) dUMP <=> dTMP. dUMP + 5,10-Methylenetetrahydrofolate <=> Dihydrofolate + dTMP (R02101, EC 2.1.1.45). Catalysed by thymidylate synthase: thyA (GCM10025863_11780).
(5) dTMP <=> dTDP. ATP + dTMP <=> ADP + dTDP (R02094, EC 2.7.4.9). Catalysed by dTMP kinase: GCM10025863_01040.
(6) dTDP <=> dTTP. ATP + dTDP <=> ADP + dTTP (R02093, EC 2.7.4.6). Catalysed by nucleoside-diphosphate kinase: ndk.

Reaction sequence 14:
(1) Ammonia <=> L-Glutamine. ATP + L-Glutamate + Ammonia <=> ADP + Orthophosphate + L-Glutamine (R00253, EC 6.3.1.2). Catalysed by glutamine synthetase: GCM10025863_07720.
(2) L-Glutamine <=> Carbamoyl phosphate. 2 ATP + L-Glutamine + HCO3- + H2O <=> 2 ADP + Orthophosphate + L-Glutamate + Carbamoyl phosphate (R00575, EC 6.3.5.5). Catalysed by carbamoyl-phosphate synthase large subunit: carB (GCM10025863_08870); carbamoyl-phosphate synthase small subunit: carA (GCM10025863_08850).
(3) Carbamoyl phosphate <=> L-Citrulline. Carbamoyl phosphate + L-Ornithine <=> Orthophosphate + L-Citrulline (R01398, EC 2.1.3.3). Catalysed by ornithine carbamoyltransferase: arcB (GCM10025863_04330).
(4) L-Citrulline <=> N-(L-Arginino)succinate. ATP + L-Citrulline + L-Aspartate <=> AMP + Diphosphate + N-(L-Arginino)succinate (R01954, EC 6.3.4.5). Catalysed by argininosuccinate synthase: argG (GCM10025863_24740).
(5) N-(L-Arginino)succinate <=> L-Arginine. N-(L-Arginino)succinate <=> Fumarate + L-Arginine (R01086, EC 4.3.2.1). Catalysed by argininosuccinate lyase: argH (GCM10025863_04340).
(6) L-Arginine <=> CO2 + Ammonia. L-Arginine + 2 H2O <=> L-Ornithine + CO2 + 2 Ammonia (R13308, EC 3.5.3.27). Catalysed by arginine dihydrolase: GCM10025863_30230.

Reaction sequence 15:
(1) L-Glutamate <=> N-Acetyl-L-glutamate. Acetyl-CoA + L-Glutamate <=> CoA + N-Acetyl-L-glutamate (R00259, EC 2.3.1.1). Catalysed by glutamate N-acetyltransferase / amino-acid N-acetyltransferase: argJ (GCM10025863_04290).
(2) N-Acetyl-L-glutamate <=> N-Acetyl-L-glutamate 5-phosphate. ATP + N-Acetyl-L-glutamate <=> ADP + N-Acetyl-L-glutamate 5-phosphate (R02649, EC 2.7.2.8). Catalysed by acetylglutamate kinase: GCM10025863_04310.
(3) N-Acetyl-L-glutamate 5-phosphate <=> N-Acetyl-L-glutamate 5-semialdehyde. N-Acetyl-L-glutamate 5-semialdehyde + Orthophosphate + NADP+ <=> N-Acetyl-L-glutamate 5-phosphate + NADPH + H+ (R03443, EC 1.2.1.38). Catalysed by N-acetyl-gamma-glutamyl-phosphate reductase: argC (GCM10025863_04280).
(4) N-Acetyl-L-glutamate 5-semialdehyde <=> N-Acetylornithine. N-Acetylornithine + 2-Oxoglutarate <=> N-Acetyl-L-glutamate 5-semialdehyde + L-Glutamate (R02283, EC 2.6.1.11). Catalysed by acetylornithine/N-succinyldiaminopimelate aminotransferase: argD.
(5) N-Acetylornithine <=> L-Ornithine. N-Acetylornithine + L-Glutamate <=> L-Ornithine + N-Acetyl-L-glutamate (R02282, EC 2.3.1.35). Catalysed by glutamate N-acetyltransferase / amino-acid N-acetyltransferase: argJ.

Reaction sequence 16:
(1) IMP <=> Xanthosine 5'-phosphate. IMP + NAD+ + H2O <=> Xanthosine 5'-phosphate + NADH + H+ (R01130, EC 1.1.1.205). Catalysed by IMP dehydrogenase: GCM10025863_17410, guaB_2 (GCM10025863_17530).
(2) Xanthosine 5'-phosphate <=> GMP. ATP + Xanthosine 5'-phosphate + Ammonia <=> AMP + Diphosphate + GMP (R01230, EC 6.3.5.2). Catalysed by GMP synthase (glutamine-hydrolysing): guaA (GCM10025863_17360), GCM10025863_31440. Alternatively: ATP + Xanthosine 5'-phosphate + L-Glutamine + H2O <=> AMP + Diphosphate + GMP + L-Glutamate (R01231, EC 6.3.5.2). Catalysed by GMP synthase (glutamine-hydrolysing): guaA, GCM10025863_31440.
(3) GMP <=> GDP. ATP + GMP <=> ADP + GDP (R00332, EC 2.7.4.8). Catalysed by guanylate kinase: GCM10025863_08890.
(4) GDP <=> GTP. ATP + GDP <=> ADP + GTP (R00330, EC 2.7.4.6). Catalysed by nucleoside-diphosphate kinase: ndk.

Reaction sequence 17:
(1) UMP <=> UDP. ATP + UMP <=> ADP + UDP (R00158, EC 2.7.4.22). Catalysed by uridylate kinase: pyrH (GCM10025863_10280).
(2) UDP <=> UTP. ATP + UDP <=> ADP + UTP (R00156, EC 2.7.4.6). Catalysed by nucleoside-diphosphate kinase: ndk.
(3) UTP <=> CTP. ATP + UTP + Ammonia <=> ADP + Orthophosphate + CTP (R00571, EC 6.3.4.2). Catalysed by CTP synthase: pyrG (GCM10025863_04440). Alternatively: ATP + UTP + L-Glutamine + H2O <=> ADP + Orthophosphate + CTP + L-Glutamate (R00573, EC 6.3.4.2). Catalysed by CTP synthase: pyrG.
(4) CTP <=> CDP. ATP + CDP <=> ADP + CTP (R00570, EC 2.7.4.6). Catalysed by nucleoside-diphosphate kinase: ndk.

Reaction sequence 18:
(1) L-Valine <=> 3-Methyl-2-oxobutanoic acid. Reaction R01214 (ilvE), as in step 5 of reaction sequence 3.
(2) 3-Methyl-2-oxobutanoic acid <=> 2-Dehydropantoate. 5,10-Methylenetetrahydrofolate + 3-Methyl-2-oxobutanoic acid + H2O <=> Tetrahydrofolate + 2-Dehydropantoate (R01226, EC 2.1.2.11). Catalysed by 3-methyl-2-oxobutanoate hydroxymethyltransferase: panB (GCM10025863_23870).
(3) 2-Dehydropantoate <=> (R)-Pantoate. (R)-Pantoate + NADP+ <=> 2-Dehydropantoate + NADPH + H+ (R02472, EC 1.1.1.169). Catalysed by 2-dehydropantoate 2-reductase: GCM10025863_07770.

Name of this pathway: Metabolic pathways - Microbacterium suwonense
KEGG pathway msuw01100
Class: Pathway map
